46679.0 (lanl/friendlyNets): Propanoate metabolism
Organism: Pseudomonas mucidolens
7 reactions and 18 genes.
The model file names no subsystems; reactions are grouped by the subsystem or pathway that their identifiers have in BiGG, VMH, KEGG or MetaCyc, so a group may be only a fragment of its pathway.

1. (2S,3R)-3-hydroxybutane-1,2,3-tricarboxylate pyruvate-lyase (succinate-forming), EC 4.1.3.30
   Methylisocitrate <-> Pyruvate + Succinate  (cytosol)
   Genes: SDV00652.1

2. Propionyladenylate:CoA propionyltransferase, EC 6.2.1.1, 6.2.1.17
   Propionyladenylate + CoA -> AMP + H+ + Propionyl-CoA  (cytosol)
   Genes: SDV05271.1 or SDU85291.1

3. propanoyl-CoA:oxaloacetate C-propanoyltransferase (thioester-hydrolysing, 1-carboxyethyl-forming), EC 2.3.3.5, 4.1.3.31
   H2O + Oxaloacetate + Propionyl-CoA -> 2-Methylcitrate + CoA + H+  (cytosol)
   Genes: SDV00646.1

4. 2-Hydroxybutane-1,2,3-tricarboxylate hydro-lyase, EC 4.2.1.79
   2-Methylcitrate <-> cis-2-Methylaconitate + H2O  (cytosol)
   Genes: SDV00627.1

5. (2S,3R)-3-Hydroxybutane-1,2,3-tricarboxylate hydro-lyase, EC 4.2.1.99
   Methylisocitrate <-> H2O + cis-2-Methylaconitate  (cytosol)
   Genes: SDU93169.1

6. propanoyl-CoA:phosphate propanoyltransferase, EC 2.3.1.-, 2.3.1.222, 2.3.1.8
   Phosphate + Propionyl-CoA <-> Propionyl phosphate + CoA  (cytosol)
   Genes: SDV04440.1

7. Propane-1,3-diol:NAD+ 1-oxidoreductase, EC 1.1.1.1, 1.1.1.202
   Propanal + NADH + H+ <-> Optal + NAD  (cytosol)
   Genes: SDV04905.1 or SDU82798.1 or SDV02310.1 or SDU97233.1 or SDU90521.1 or SDV01160.1 or SDU89206.1 or SDU89112.1 or SDU97456.1 or SDU97384.1 or SDV11272.1